Model Exported from COBRA Toolbox (hongzhonglu/yeast_GEM_multi_omics_analysis): Glycerophospholipid metabolism
Organism: Saccharomyces cerevisiae S288C
132 reactions and 21 genes.

- dihydroxyacetone phosphate + H+ + NADH → glycerol 3-phosphate + NAD in the cytoplasm. glycerol-3-phosphate dehydrogenase (NAD), encoded by GPD1 or GPD2.
- H+ + NADPH + acylglycerone phosphate (16:0) → NADP(+) + 1-acyl-sn-glycerol 3-phosphate (16:0) in the cytoplasm. acyl dhap reductase (16:0), ER membrane, encoded by AYR1.
- H+ + NADPH + acylglycerone phosphate (16:1) → NADP(+) + 1-acyl-sn-glycerol 3-phosphate (16:1) in the cytoplasm. acyl dhap reductase (16:1), ER membrane, encoded by AYR1.
- H+ + NADPH + acylglycerone phosphate (18:0) → NADP(+) + 1-acyl-sn-glycerol 3-phosphate (18:0) in the cytoplasm. acyl dhap reductase (18:0), ER membrane, encoded by AYR1.
- H+ + NADPH + acylglycerone phosphate (18:1) → NADP(+) + 1-acyl-sn-glycerol 3-phosphate (18:1) in the cytoplasm. acyl dhap reductase (18:1), ER membrane, encoded by AYR1.
- H+ + acylglycerone phosphate (16:0) + NADPH → 1-acyl-sn-glycerol 3-phosphate (16:0) + NADP(+) in the cytoplasm. acyl dhap reductase (16:0), lipid particle, encoded by AYR1.
- H+ + acylglycerone phosphate (16:1) + NADPH → 1-acyl-sn-glycerol 3-phosphate (16:1) + NADP(+) in the cytoplasm. acyl dhap reductase (16:1), lipid particle, encoded by AYR1.
- H+ + acylglycerone phosphate (18:0) + NADPH → 1-acyl-sn-glycerol 3-phosphate (18:0) + NADP(+) in the cytoplasm. acyl dhap reductase (18:0), lipid particle, encoded by AYR1.
- H+ + acylglycerone phosphate (18:1) + NADPH → 1-acyl-sn-glycerol 3-phosphate (18:1) + NADP(+) in the cytoplasm. acyl dhap reductase (18:1), lipid particle, encoded by AYR1.
- H+ + phosphatidate (1-16:0, 2-16:1) + CTP ⇌ diphosphate + CDP-diacylglycerol (1-16:0, 2-16:1) in the cytoplasm. CDP-diacylglycerol synthase (1-16:0, 2-16:1), ER membrane, encoded by CDS1.
- CDP-diacylglycerol (1-16:0, 2-16:1) + L-serine → 2 H+ + CMP + phosphatidyl-L-serine (1-16:0, 2-16:1) in the cytoplasm. PS synthase (1-16:0, 2-16:1), ER membrane, encoded by CHO1. model.S(1281,1138) curated (PR #222)
- H+ + phosphatidate (1-16:1, 2-16:1) + CTP ⇌ diphosphate + CDP-diacylglycerol (1-16:1, 2-16:1) in the cytoplasm. CDP-diacylglycerol synthase (1-16:1, 2-16:1), ER membrane, encoded by CDS1.
- CDP-diacylglycerol (1-16:1, 2-16:1) + L-serine → 2 H+ + CMP + phosphatidyl-L-serine (1-16:1, 2-16:1) in the cytoplasm. PS synthase (1-16:1, 2-16:1), ER membrane, encoded by CHO1. model.S(1281,1139) curated (PR #222)
- H+ + phosphatidate (1-18:0, 2-16:1) + CTP ⇌ diphosphate + CDP-diacylglycerol (1-18:0, 2-16:1) in the cytoplasm. CDP-diacylglycerol synthase (1-18:0, 2-16:1), ER membrane, encoded by CDS1.
- CDP-diacylglycerol (1-18:0, 2-16:1) + L-serine → 2 H+ + CMP + phosphatidyl-L-serine (1-18:0, 2-16:1) in the cytoplasm. PS synthase (1-18:0, 2-16:1), ER membrane, encoded by CHO1. model.S(1281,1140) curated (PR #222)
- H+ + phosphatidate (1-16:0, 2-18:1) + CTP ⇌ diphosphate + CDP-diacylglycerol (1-16:0, 2-18:1) in the cytoplasm. CDP-diacylglycerol synthase (1-16:0, 2-18:1), ER membrane, encoded by CDS1.
- CDP-diacylglycerol (1-16:0, 2-18:1) + L-serine → 2 H+ + CMP + phosphatidyl-L-serine (1-16:0, 2-18:1) in the cytoplasm. PS synthase (1-16:0, 2-18:1), ER membrane, encoded by CHO1. model.S(1281,1142) curated (PR #222)
- H+ + phosphatidate (1-18:1, 2-18:1) + CTP ⇌ diphosphate + CDP-diacylglycerol (1-18:1, 2-18:1) in the cytoplasm. CDP-diacylglycerol synthase (1-18:1, 2-18:1), ER membrane, encoded by CDS1.
- CTP + H+ + phosphatidate (1-18:0, 2-16:1) ⇌ diphosphate + CDP-diacylglycerol (1-18:0, 2-16:1) in the cytoplasm. CDP-diacylglycerol synthase (1-18:0, 2-16:1), mitochondrial membrane, encoded by CDS1.
- phosphatidyl-L-serine (1-16:0, 2-16:1) → CO2 + phosphatidylethanolamine (1-16:0, 2-16:1) in the cytoplasm. PS decarboxylase (1-16:0, 2-16:1), mitochondrial membrane, encoded by PSD1. model.S(1588,1156) curated (PR #222)
- phosphatidyl-L-serine (1-16:1, 2-16:1) → CO2 + phosphatidylethanolamine (1-16:1, 2-16:1) in the cytoplasm. PS decarboxylase (1-16:1, 2-16:1), mitochondrial membrane, encoded by PSD1. model.S(1588,1157) curated (PR #222)
- phosphatidyl-L-serine (1-18:0, 2-16:1) → CO2 + phosphatidylethanolamine (1-18:0, 2-16:1) in the cytoplasm. PS decarboxylase (1-18:0, 2-16:1), mitochondrial membrane, encoded by PSD1. model.S(1588,1158) curated (PR #222)
- phosphatidyl-L-serine (1-18:1, 2-16:1) → CO2 + phosphatidylethanolamine (1-18:1, 2-16:1) in the cytoplasm. PS decarboxylase (1-18:1, 2-16:1), mitochondrial membrane, encoded by PSD1. model.S(1588,1159) curated (PR #222)
- phosphatidyl-L-serine (1-16:0, 2-18:1) → CO2 + phosphatidylethanolamine (1-16:0, 2-18:1) in the cytoplasm. PS decarboxylase (1-16:0, 2-18:1), mitochondrial membrane, encoded by PSD1. model.S(1588,1160) curated (PR #222)
- phosphatidyl-L-serine (1-16:1, 2-18:1) → CO2 + phosphatidylethanolamine (1-16:1, 2-18:1) in the cytoplasm. PS decarboxylase (1-16:1, 2-18:1), mitochondrial membrane, encoded by PSD1. model.S(1588,1161) curated (PR #222)
- phosphatidyl-L-serine (1-18:0, 2-18:1) → CO2 + phosphatidylethanolamine (1-18:0, 2-18:1) in the cytoplasm. PS decarboxylase (1-18:0, 2-18:1), mitochondrial membrane, encoded by PSD1. model.S(1588,1162) curated (PR #222)
- phosphatidyl-L-serine (1-18:1, 2-18:1) → CO2 + phosphatidylethanolamine (1-18:1, 2-18:1) in the cytoplasm. PS decarboxylase (1-18:1, 2-18:1), mitochondrial membrane, encoded by PSD1. model.S(1588,1163) curated (PR #222)
- phosphatidyl-L-serine (1-16:0, 2-16:1) → CO2 + phosphatidylethanolamine (1-16:0, 2-16:1) in the cytoplasm. PS decarboxylase (1-16:0, 2-16:1), Golgi membrane, encoded by PSD2. model.S(1640,1164) curated (PR #222)
- phosphatidyl-L-serine (1-16:1, 2-16:1) → CO2 + phosphatidylethanolamine (1-16:1, 2-16:1) in the cytoplasm. PS decarboxylase (1-16:1, 2-16:1), Golgi membrane, encoded by PSD2. model.S(1640,1165) curated (PR #222)
- phosphatidyl-L-serine (1-18:0, 2-16:1) → CO2 + phosphatidylethanolamine (1-18:0, 2-16:1) in the cytoplasm. PS decarboxylase (1-18:0, 2-16:1), Golgi membrane, encoded by PSD2. model.S(1640,1166) curated (PR #222)
- phosphatidyl-L-serine (1-18:1, 2-16:1) → CO2 + phosphatidylethanolamine (1-18:1, 2-16:1) in the cytoplasm. PS decarboxylase (1-18:1, 2-16:1), Golgi membrane, encoded by PSD2. model.S(1640,1167) curated (PR #222)
- phosphatidyl-L-serine (1-16:0, 2-18:1) → CO2 + phosphatidylethanolamine (1-16:0, 2-18:1) in the cytoplasm. PS decarboxylase (1-16:0, 2-18:1), Golgi membrane, encoded by PSD2. model.S(1640,1168) curated (PR #222)
- phosphatidyl-L-serine (1-16:1, 2-18:1) → CO2 + phosphatidylethanolamine (1-16:1, 2-18:1) in the cytoplasm. PS decarboxylase (1-16:1, 2-18:1), Golgi membrane, encoded by PSD2. model.S(1640,1169) curated (PR #222)
- phosphatidyl-L-serine (1-18:0, 2-18:1) → CO2 + phosphatidylethanolamine (1-18:0, 2-18:1) in the cytoplasm. PS decarboxylase (1-18:0, 2-18:1), Golgi membrane, encoded by PSD2. model.S(1640,1170) curated (PR #222)
- phosphatidyl-L-serine (1-18:1, 2-18:1) → CO2 + phosphatidylethanolamine (1-18:1, 2-18:1) in the cytoplasm. PS decarboxylase (1-18:1, 2-18:1), Golgi membrane, encoded by PSD2. model.S(1640,1171) curated (PR #222)
- phosphatidyl-L-serine (1-16:0, 2-16:1) → CO2 + phosphatidylethanolamine (1-16:0, 2-16:1) in the cytoplasm. PS decarboxylase (1-16:0, 2-16:1), vacuolar membrane, encoded by PSD2. model.S(1658,1172) curated (PR #222)
- phosphatidyl-L-serine (1-16:1, 2-16:1) → CO2 + phosphatidylethanolamine (1-16:1, 2-16:1) in the cytoplasm. PS decarboxylase (1-16:1, 2-16:1), vacuolar membrane, encoded by PSD2. model.S(1658,1173) curated (PR #222)
- phosphatidyl-L-serine (1-18:0, 2-16:1) → CO2 + phosphatidylethanolamine (1-18:0, 2-16:1) in the cytoplasm. PS decarboxylase (1-18:0, 2-16:1), vacuolar membrane, encoded by PSD2. model.S(1658,1174) curated (PR #222)
- phosphatidyl-L-serine (1-18:1, 2-16:1) → CO2 + phosphatidylethanolamine (1-18:1, 2-16:1) in the cytoplasm. PS decarboxylase (1-18:1, 2-16:1), vacuolar membrane, encoded by PSD2. model.S(1658,1175) curated (PR #222)
- phosphatidyl-L-serine (1-16:0, 2-18:1) → CO2 + phosphatidylethanolamine (1-16:0, 2-18:1) in the cytoplasm. PS decarboxylase (1-16:0, 2-18:1), vacuolar membrane, encoded by PSD2. model.S(1658,1176) curated (PR #222)
- phosphatidyl-L-serine (1-16:1, 2-18:1) → CO2 + phosphatidylethanolamine (1-16:1, 2-18:1) in the cytoplasm. PS decarboxylase (1-16:1, 2-18:1), vacuolar membrane, encoded by PSD2. model.S(1658,1177) curated (PR #222)
- phosphatidyl-L-serine (1-18:0, 2-18:1) → CO2 + phosphatidylethanolamine (1-18:0, 2-18:1) in the cytoplasm. PS decarboxylase (1-18:0, 2-18:1), vacuolar membrane, encoded by PSD2. model.S(1658,1178) curated (PR #222)
- phosphatidyl-L-serine (1-18:1, 2-18:1) → CO2 + phosphatidylethanolamine (1-18:1, 2-18:1) in the cytoplasm. PS decarboxylase (1-18:1, 2-18:1), vacuolar membrane, encoded by PSD2. model.S(1658,1179) curated (PR #222)
- phosphatidylethanolamine (1-16:0, 2-16:1) + S-adenosyl-L-methionine → H+ + S-adenosyl-L-homocysteine + phosphatidyl-N-methylethanolamine (1-16:0, 2-16:1) in the cytoplasm. PE methyltransferase (1-16:0, 2-16:1), ER membrane, encoded by CHO2 or OPI3.
- S-adenosyl-L-methionine + phosphatidyl-N-methylethanolamine (1-16:0, 2-16:1) → H+ + S-adenosyl-L-homocysteine + phosphatidyl-N,N-dimethylethanolamine (1-16:0, 2-16:1) in the cytoplasm. phosphatidyl-N-methylethanolamine methyltransferase (1-16:0, 2-16:1), ER membrane, encoded by OPI3.
- S-adenosyl-L-methionine + phosphatidyl-N,N-dimethylethanolamine (1-16:0, 2-16:1) → H+ + S-adenosyl-L-homocysteine + phosphatidylcholine (1-16:0, 2-16:1) in the cytoplasm. phosphatidyl-N,N-dimethylethanolamine methyltransferase (1-16:0, 2-16:1), ER membrane, encoded by OPI3.
- S-adenosyl-L-methionine + phosphatidylethanolamine (1-16:1, 2-16:1) → H+ + S-adenosyl-L-homocysteine + phosphatidyl-N-methylethanolamine (1-16:1, 2-16:1) in the cytoplasm. PE methyltransferase (1-16:1, 2-16:1), ER membrane, encoded by CHO2 or OPI3.
- S-adenosyl-L-methionine + phosphatidyl-N-methylethanolamine (1-16:1, 2-16:1) → H+ + S-adenosyl-L-homocysteine + phosphatidyl-N,N-dimethylethanolamine (1-16:1, 2-16:1) in the cytoplasm. phosphatidyl-N-methylethanolamine methyltransferase (1-16:1, 2-16:1), ER membrane, encoded by OPI3.
- S-adenosyl-L-methionine + phosphatidyl-N,N-dimethylethanolamine (1-16:1, 2-16:1) → H+ + S-adenosyl-L-homocysteine + phosphatidylcholine (1-16:1, 2-16:1) in the cytoplasm. phosphatidyl-N,N-dimethylethanolamine methyltransferase (1-16:1, 2-16:1), ER membrane, encoded by OPI3.
- S-adenosyl-L-methionine + phosphatidylethanolamine (1-18:0, 2-16:1) → H+ + S-adenosyl-L-homocysteine + phosphatidyl-N-methylethanolamine (1-18:0, 2-16:1) in the cytoplasm. PE methyltransferase (1-18:0, 2-16:1), ER membrane, encoded by CHO2 or OPI3.
- S-adenosyl-L-methionine + phosphatidyl-N-methylethanolamine (1-18:0, 2-16:1) → H+ + S-adenosyl-L-homocysteine + phosphatidyl-N,N-dimethylethanolamine (1-18:0, 2-16:1) in the cytoplasm. phosphatidyl-N-methylethanolamine methyltransferase (1-18:0, 2-16:1), ER membrane, encoded by OPI3.
- S-adenosyl-L-methionine + phosphatidyl-N,N-dimethylethanolamine (1-18:0, 2-16:1) → H+ + S-adenosyl-L-homocysteine + phosphatidylcholine (1-18:0, 2-16:1) in the cytoplasm. phosphatidyl-N,N-dimethylethanolamine methyltransferase (1-18:0, 2-16:1), ER membrane, encoded by OPI3.
- S-adenosyl-L-methionine + phosphatidylethanolamine (1-16:0, 2-18:1) → H+ + S-adenosyl-L-homocysteine + phosphatidyl-N-methylethanolamine (1-16:0, 2-18:1) in the cytoplasm. PE methyltransferase (1-16:0, 2-18:1), ER membrane, encoded by CHO2 or OPI3.
- S-adenosyl-L-methionine + phosphatidyl-N-methylethanolamine (1-16:0, 2-18:1) → H+ + S-adenosyl-L-homocysteine + phosphatidyl-N,N-dimethylethanolamine (1-16:0, 2-18:1) in the cytoplasm. phosphatidyl-N-methylethanolamine methyltransferase (1-16:0, 2-18:1), ER membrane, encoded by OPI3.
- S-adenosyl-L-methionine + phosphatidyl-N,N-dimethylethanolamine (1-16:0, 2-18:1) → H+ + S-adenosyl-L-homocysteine + phosphatidylcholine (1-16:0, 2-18:1) in the cytoplasm. phosphatidyl-N,N-dimethylethanolamine methyltransferase (1-16:0, 2-18:1), ER membrane, encoded by OPI3.
- S-adenosyl-L-methionine + phosphatidylethanolamine (1-16:1, 2-18:1) → H+ + S-adenosyl-L-homocysteine + phosphatidyl-N-methylethanolamine (1-16:1, 2-18:1) in the cytoplasm. PE methyltransferase (1-16:1, 2-18:1), ER membrane, encoded by CHO2 or OPI3.
- S-adenosyl-L-methionine + phosphatidylethanolamine (1-18:0, 2-18:1) → H+ + S-adenosyl-L-homocysteine + phosphatidyl-N-methylethanolamine (1-18:0, 2-18:1) in the cytoplasm. PE methyltransferase (1-18:0, 2-18:1), ER membrane, encoded by CHO2 or OPI3.
- S-adenosyl-L-methionine + phosphatidylethanolamine (1-18:1, 2-18:1) → H+ + S-adenosyl-L-homocysteine + phosphatidyl-N-methylethanolamine (1-18:1, 2-18:1) in the cytoplasm. PE methyltransferase (1-18:1, 2-18:1), ER membrane, encoded by CHO2 or OPI3.
- S-adenosyl-L-methionine + phosphatidyl-N-methylethanolamine (1-18:1, 2-18:1) → H+ + S-adenosyl-L-homocysteine + phosphatidyl-N,N-dimethylethanolamine (1-18:1, 2-18:1) in the cytoplasm. phosphatidyl-N-methylethanolamine methyltransferase (1-18:1, 2-18:1), ER membrane, encoded by OPI3.
- S-adenosyl-L-methionine + phosphatidyl-N,N-dimethylethanolamine (1-18:1, 2-18:1) → H+ + S-adenosyl-L-homocysteine + phosphatidylcholine (1-18:1, 2-18:1) in the cytoplasm. phosphatidyl-N,N-dimethylethanolamine methyltransferase (1-18:1, 2-18:1), ER membrane, encoded by OPI3.
- diglyceride (1-18:1, 2-16:1) + CDP-ethanolamine → H+ + CMP + phosphatidylethanolamine (1-18:1, 2-16:1) in the cytoplasm. ethanolaminephosphotransferase (1-18:1, 2-16:1), ER membrane, encoded by EPT1.
- S-adenosyl-L-methionine + phosphatidylethanolamine (1-18:1, 2-16:1) → H+ + S-adenosyl-L-homocysteine + phosphatidyl-N-methylethanolamine (1-18:1, 2-16:1) in the cytoplasm. PE methyltransferase (1-18:1, 2-16:1), ER membrane, encoded by CHO2 or OPI3.
- diglyceride (1-16:0, 2-16:1) + CDP-choline → H+ + CMP + phosphatidylcholine (1-16:0, 2-16:1) in the cytoplasm. cholinephosphotransferase (1-16:0, 2-16:1), ER membrane, encoded by EPT1 or CPT1.
- diglyceride (1-16:1, 2-16:1) + CDP-choline → H+ + CMP + phosphatidylcholine (1-16:1, 2-16:1) in the cytoplasm. cholinephosphotransferase (1-16:1, 2-16:1), ER membrane, encoded by EPT1 or CPT1.
- diglyceride (1-18:0, 2-16:1) + CDP-choline → H+ + CMP + phosphatidylcholine (1-18:0, 2-16:1) in the cytoplasm. cholinephosphotransferase (1-18:0, 2-16:1), ER membrane, encoded by EPT1 or CPT1.
- diglyceride (1-18:1, 2-16:1) + CDP-choline → H+ + CMP + phosphatidylcholine (1-18:1, 2-16:1) in the cytoplasm. cholinephosphotransferase (1-18:1, 2-16:1), ER membrane, encoded by EPT1 or CPT1.
- diglyceride (1-16:0, 2-18:1) + CDP-choline → H+ + CMP + phosphatidylcholine (1-16:0, 2-18:1) in the cytoplasm. cholinephosphotransferase (1-16:0, 2-18:1), ER membrane, encoded by EPT1 or CPT1.
- diglyceride (1-16:1, 2-18:1) + CDP-choline → H+ + CMP + phosphatidylcholine (1-16:1, 2-18:1) in the cytoplasm. cholinephosphotransferase (1-16:1, 2-18:1), ER membrane, encoded by EPT1 or CPT1.
- diglyceride (1-18:0, 2-18:1) + CDP-choline → H+ + CMP + phosphatidylcholine (1-18:0, 2-18:1) in the cytoplasm. cholinephosphotransferase (1-18:0, 2-18:1), ER membrane, encoded by EPT1 or CPT1.
- diglyceride (1-18:1, 2-18:1) + CDP-choline → H+ + CMP + phosphatidylcholine (1-18:1, 2-18:1) in the cytoplasm. cholinephosphotransferase (1-18:1, 2-18:1), ER membrane, encoded by EPT1 or CPT1.
- CDP-diacylglycerol (1-16:0, 2-16:1) + phosphatidylglycerol (1-16:0, 2-16:1) → 2 H+ + CMP + cardiolipin (1-16:0, 2-16:1, 3-16:0, 4-16:1) in the cytoplasm. CL synthase (1-16:0, 2-16:1, 3-16:0, 4-16:1), mitochondrial membrane, encoded by CRD1. model.S(1588,1240) curated (PR #222)
- H2O + cardiolipin (1-16:0, 2-16:1, 3-16:0, 4-16:1) → H+ + monolysocardiolipin (2-16:1, 3-16:0, 4-16:1) + palmitate in the cytoplasm. CL (1-16:0, 2-16:1, 3-16:0, 4-16:1) phospholipase (1-position), mitochondrial membrane, encoded by CLD1.
- H2O + cardiolipin (1-16:0, 2-16:1, 3-16:0, 4-16:1) → H+ + palmitate + monolysocardiolipin (1-16:0, 2-16:1, 4-16:1) in the cytoplasm. CL (1-16:0, 2-16:1, 3-16:0, 4-16:1) phospholipase (3-position), mitochondrial membrane, encoded by CLD1.
- CDP-diacylglycerol (1-16:0, 2-16:1) + phosphatidylglycerol (1-18:1, 2-16:1) → 2 H+ + CMP + cardiolipin (1-16:0, 2-16:1, 3-18:1, 4-16:1) in the cytoplasm. CL synthase (1-16:0, 2-16:1, 3-18:1, 4-16:1), mitochondrial membrane, encoded by CRD1. model.S(1588,1243) curated (PR #222)
- H2O + cardiolipin (1-16:0, 2-16:1, 3-18:1, 4-16:1) → H+ + palmitate + monolysocardiolipin (2-16:1, 3-18:1, 4-16:1) in the cytoplasm. CL (1-16:0, 2-16:1, 3-18:1, 4-16:1) phospholipase (1-position), mitochondrial membrane, encoded by CLD1.
- H2O + cardiolipin (1-16:0, 2-16:1, 3-16:1, 4-16:1) → H+ + palmitate + monolysocardiolipin (2-16:1, 3-16:1, 4-16:1) in the cytoplasm. CL (1-16:0, 2-16:1, 3-16:1, 4-16:1) phospholipase (1-position), mitochondrial membrane, encoded by CLD1.
- H2O + cardiolipin (1-16:0, 2-16:1, 3-18:0, 4-16:1) → H+ + palmitate + monolysocardiolipin (2-16:1, 3-18:0, 4-16:1) in the cytoplasm. CL (1-16:0, 2-16:1, 3-18:0, 4-16:1) phospholipase (1-position), mitochondrial membrane, encoded by CLD1.
- H2O + cardiolipin (1-16:0, 2-16:1, 3-16:0, 4-18:1) → H+ + palmitate + monolysocardiolipin (2-16:1, 3-16:0, 4-18:1) in the cytoplasm. CL (1-16:0, 2-16:1, 3-16:0, 4-18:1) phospholipase (1-position), mitochondrial membrane, encoded by CLD1.
- H2O + cardiolipin (1-16:0, 2-16:1, 3-16:1, 4-18:1) → H+ + palmitate + monolysocardiolipin (2-16:1, 3-16:1, 4-18:1) in the cytoplasm. CL (1-16:0, 2-16:1, 3-16:1, 4-18:1) phospholipase (1-position), mitochondrial membrane, encoded by CLD1.
- H2O + cardiolipin (1-18:0, 2-16:1, 3-16:0, 4-16:1) → H+ + monolysocardiolipin (2-16:1, 3-16:0, 4-16:1) + stearate in the cytoplasm. CL (1-18:0, 2-16:1, 3-16:0, 4-16:1) phospholipase (1-position), mitochondrial membrane, encoded by CLD1.
- H2O + cardiolipin (1-18:0, 2-16:1, 3-16:1, 4-16:1) → H+ + monolysocardiolipin (2-16:1, 3-16:1, 4-16:1) + stearate in the cytoplasm. CL (1-18:0, 2-16:1, 3-16:1, 4-16:1) phospholipase (1-position), mitochondrial membrane, encoded by CLD1.
- H2O + cardiolipin (1-18:0, 2-16:1, 3-18:0, 4-16:1) → H+ + monolysocardiolipin (2-16:1, 3-18:0, 4-16:1) + stearate in the cytoplasm. CL (1-18:0, 2-16:1, 3-18:0, 4-16:1) phospholipase (1-position), mitochondrial membrane, encoded by CLD1.
- H2O + cardiolipin (1-18:0, 2-16:1, 3-18:1, 4-16:1) → H+ + monolysocardiolipin (2-16:1, 3-18:1, 4-16:1) + stearate in the cytoplasm. CL (1-18:0, 2-16:1, 3-18:1, 4-16:1) phospholipase (1-position), mitochondrial membrane, encoded by CLD1.
- H2O + cardiolipin (1-18:0, 2-16:1, 3-16:0, 4-18:1) → H+ + monolysocardiolipin (2-16:1, 3-16:0, 4-18:1) + stearate in the cytoplasm. CL (1-18:0, 2-16:1, 3-16:0, 4-18:1) phospholipase (1-position), mitochondrial membrane, encoded by CLD1.
- H2O + cardiolipin (1-18:0, 2-16:1, 3-16:1, 4-18:1) → H+ + monolysocardiolipin (2-16:1, 3-16:1, 4-18:1) + stearate in the cytoplasm. CL (1-18:0, 2-16:1, 3-16:1, 4-18:1) phospholipase (1-position), mitochondrial membrane, encoded by CLD1.
- H2O + cardiolipin (1-16:0, 2-18:1, 3-16:0, 4-16:1) → H+ + palmitate + monolysocardiolipin (2-18:1, 3-16:0, 4-16:1) in the cytoplasm. CL (1-16:0, 2-18:1, 3-16:0, 4-16:1) phospholipase (1-position), mitochondrial membrane, encoded by CLD1.
- H2O + cardiolipin (1-16:0, 2-18:1, 3-16:1, 4-16:1) → H+ + palmitate + monolysocardiolipin (2-18:1, 3-16:1, 4-16:1) in the cytoplasm. CL (1-16:0, 2-18:1, 3-16:1, 4-16:1) phospholipase (1-position), mitochondrial membrane, encoded by CLD1.
- H2O + cardiolipin (1-16:0, 2-18:1, 3-18:0, 4-16:1) → H+ + palmitate + monolysocardiolipin (2-18:1, 3-18:0, 4-16:1) in the cytoplasm. CL (1-16:0, 2-18:1, 3-18:0, 4-16:1) phospholipase (1-position), mitochondrial membrane, encoded by CLD1.
- H2O + cardiolipin (1-16:0, 2-18:1, 3-18:1, 4-16:1) → H+ + palmitate + monolysocardiolipin (2-18:1, 3-18:1, 4-16:1) in the cytoplasm. CL (1-16:0, 2-18:1, 3-18:1, 4-16:1) phospholipase (1-position), mitochondrial membrane, encoded by CLD1.
- H2O + cardiolipin (1-16:0, 2-18:1, 3-16:0, 4-18:1) → H+ + palmitate + monolysocardiolipin (2-18:1, 3-16:0, 4-18:1) in the cytoplasm. CL (1-16:0, 2-18:1, 3-16:0, 4-18:1) phospholipase (1-position), mitochondrial membrane, encoded by CLD1.
- H2O + cardiolipin (1-16:0, 2-18:1, 3-16:1, 4-18:1) → H+ + palmitate + monolysocardiolipin (2-18:1, 3-16:1, 4-18:1) in the cytoplasm. CL (1-16:0, 2-18:1, 3-16:1, 4-18:1) phospholipase (1-position), mitochondrial membrane, encoded by CLD1.
- H2O + cardiolipin (1-16:0, 2-16:1, 3-18:0, 4-16:1) → H+ + stearate + monolysocardiolipin (1-16:0, 2-16:1, 4-16:1) in the cytoplasm. CL (1-16:0, 2-16:1, 3-18:0, 4-16:1) phospholipase (3-position), mitochondrial membrane, encoded by CLD1.
- H2O + cardiolipin (1-16:0, 2-16:1, 3-16:0, 4-18:1) → H+ + palmitate + monolysocardiolipin (1-16:0, 2-16:1, 4-18:1) in the cytoplasm. CL (1-16:0, 2-16:1, 3-16:0, 4-18:1) phospholipase (3-position), mitochondrial membrane, encoded by CLD1.
- H2O + cardiolipin (1-16:1, 2-16:1, 3-16:0, 4-16:1) → H+ + palmitate + monolysocardiolipin (1-16:1, 2-16:1, 4-16:1) in the cytoplasm. CL (1-16:1, 2-16:1, 3-16:0, 4-16:1) phospholipase (3-position), mitochondrial membrane, encoded by CLD1.
- monolysocardiolipin (1-16:1, 2-16:1, 4-16:1) + phosphatidylcholine (1-16:1, 2-18:1) ⇌ cardiolipin (1-16:1, 2-16:1, 3-18:1, 4-16:1) + 1-acylglycerophosphocholine (16:1) in the cytoplasm. MLCL (1-16:1, 2-16:1, 4-16:1):PC (1-16:1, 2-18:1) acyltransferase, mitochondrial membrane, encoded by TAZ1.
- 1-acylglycerophosphocholine (16:1) + palmitoleoyl-CoA(4-) → phosphatidylcholine (1-16:1, 2-16:1) + CoA in the cytoplasm. lysoPC acyltransferase (1-16:1, 2-16:1), mitochondrial membrane, no gene assigned.
- 1-acylglycerophosphocholine (16:1) + oleoyl-CoA → phosphatidylcholine (1-16:1, 2-18:1) + CoA in the cytoplasm. lysoPC acyltransferase (1-16:1, 2-18:1), mitochondrial membrane, no gene assigned.
- H2O + cardiolipin (1-16:1, 2-16:1, 3-18:0, 4-16:1) → H+ + stearate + monolysocardiolipin (1-16:1, 2-16:1, 4-16:1) in the cytoplasm. CL (1-16:1, 2-16:1, 3-18:0, 4-16:1) phospholipase (3-position), mitochondrial membrane, encoded by CLD1.
- H2O + cardiolipin (1-16:1, 2-16:1, 3-16:0, 4-18:1) → H+ + palmitate + monolysocardiolipin (1-16:1, 2-16:1, 4-18:1) in the cytoplasm. CL (1-16:1, 2-16:1, 3-16:0, 4-18:1) phospholipase (3-position), mitochondrial membrane, encoded by CLD1.
- H2O + cardiolipin (1-18:0, 2-16:1, 3-16:0, 4-16:1) → H+ + palmitate + monolysocardiolipin (1-18:0, 2-16:1, 4-16:1) in the cytoplasm. CL (1-18:0, 2-16:1, 3-16:0, 4-16:1) phospholipase (3-position), mitochondrial membrane, encoded by CLD1.
- H2O + cardiolipin (1-18:0, 2-16:1, 3-18:0, 4-16:1) → H+ + stearate + monolysocardiolipin (1-18:0, 2-16:1, 4-16:1) in the cytoplasm. CL (1-18:0, 2-16:1, 3-18:0, 4-16:1) phospholipase (3-position), mitochondrial membrane, encoded by CLD1.
- H2O + cardiolipin (1-18:0, 2-16:1, 3-16:0, 4-18:1) → H+ + palmitate + monolysocardiolipin (1-18:0, 2-16:1, 4-18:1) in the cytoplasm. CL (1-18:0, 2-16:1, 3-16:0, 4-18:1) phospholipase (3-position), mitochondrial membrane, encoded by CLD1.
- H2O + cardiolipin (1-18:1, 2-16:1, 3-16:0, 4-16:1) → H+ + palmitate + monolysocardiolipin (1-18:1, 2-16:1, 4-16:1) in the cytoplasm. CL (1-18:1, 2-16:1, 3-16:0, 4-16:1) phospholipase (3-position), mitochondrial membrane, encoded by CLD1.
- monolysocardiolipin (1-18:1, 2-16:1, 4-16:1) + phosphatidylcholine (1-18:0, 2-16:1) ⇌ cardiolipin (1-18:1, 2-16:1, 3-16:1, 4-16:1) + 1-acylglycerophosphocholine (18:0) in the cytoplasm. MLCL (1-18:1, 2-16:1, 4-16:1):PC (1-18:0, 2-16:1) acyltransferase, mitochondrial membrane, encoded by TAZ1.
- monolysocardiolipin (1-18:1, 2-16:1, 4-16:1) + phosphatidylcholine (1-18:1, 2-16:1) ⇌ cardiolipin (1-18:1, 2-16:1, 3-16:1, 4-16:1) + 1-acylglycerophosphocholine (18:1) in the cytoplasm. MLCL (1-18:1, 2-16:1, 4-16:1):PC (1-18:1, 2-16:1) acyltransferase, mitochondrial membrane, encoded by TAZ1.
- 1-acylglycerophosphocholine (18:1) + palmitoleoyl-CoA(4-) → phosphatidylcholine (1-18:1, 2-16:1) + CoA in the cytoplasm. lysoPC acyltransferase (1-18:1, 2-16:1), mitochondrial membrane, no gene assigned.
- 1-acylglycerophosphocholine (18:1) + oleoyl-CoA → phosphatidylcholine (1-18:1, 2-18:1) + CoA in the cytoplasm. lysoPC acyltransferase (1-18:1, 2-18:1), mitochondrial membrane, no gene assigned.
- 1-acylglycerophosphocholine (18:0) + palmitoleoyl-CoA(4-) → phosphatidylcholine (1-18:0, 2-16:1) + CoA in the cytoplasm. lysoPC acyltransferase (1-18:0, 2-16:1), mitochondrial membrane, no gene assigned.
- 1-acylglycerophosphocholine (18:0) + oleoyl-CoA → phosphatidylcholine (1-18:0, 2-18:1) + CoA in the cytoplasm. lysoPC acyltransferase (1-18:0, 2-18:1), mitochondrial membrane, no gene assigned.
- H2O + cardiolipin (1-18:1, 2-16:1, 3-18:0, 4-16:1) → H+ + stearate + monolysocardiolipin (1-18:1, 2-16:1, 4-16:1) in the cytoplasm. CL (1-18:1, 2-16:1, 3-18:0, 4-16:1) phospholipase (3-position), mitochondrial membrane, encoded by CLD1.
- H2O + cardiolipin (1-18:1, 2-16:1, 3-16:0, 4-18:1) → H+ + palmitate + monolysocardiolipin (1-18:1, 2-16:1, 4-18:1) in the cytoplasm. CL (1-18:1, 2-16:1, 3-16:0, 4-18:1) phospholipase (3-position), mitochondrial membrane, encoded by CLD1.
- H2O + cardiolipin (1-16:0, 2-18:1, 3-16:0, 4-16:1) → H+ + palmitate + monolysocardiolipin (1-16:0, 2-18:1, 4-16:1) in the cytoplasm. CL (1-16:0, 2-18:1, 3-16:0, 4-16:1) phospholipase (3-position), mitochondrial membrane, encoded by CLD1.
- H2O + cardiolipin (1-16:0, 2-18:1, 3-18:0, 4-16:1) → H+ + stearate + monolysocardiolipin (1-16:0, 2-18:1, 4-16:1) in the cytoplasm. CL (1-16:0, 2-18:1, 3-18:0, 4-16:1) phospholipase (3-position), mitochondrial membrane, encoded by CLD1.
- H2O + cardiolipin (1-16:0, 2-18:1, 3-16:0, 4-18:1) → H+ + palmitate + monolysocardiolipin (1-16:0, 2-18:1, 4-18:1) in the cytoplasm. CL (1-16:0, 2-18:1, 3-16:0, 4-18:1) phospholipase (3-position), mitochondrial membrane, encoded by CLD1.
- H2O + cardiolipin (1-16:1, 2-18:1, 3-16:0, 4-16:1) → H+ + palmitate + monolysocardiolipin (1-16:1, 2-18:1, 4-16:1) in the cytoplasm. CL (1-16:1, 2-18:1, 3-16:0, 4-16:1) phospholipase (3-position), mitochondrial membrane, encoded by CLD1.
- H2O + cardiolipin (1-16:1, 2-18:1, 3-18:0, 4-16:1) → H+ + stearate + monolysocardiolipin (1-16:1, 2-18:1, 4-16:1) in the cytoplasm. CL (1-16:1, 2-18:1, 3-18:0, 4-16:1) phospholipase (3-position), mitochondrial membrane, encoded by CLD1.
- H2O + cardiolipin (1-16:1, 2-18:1, 3-16:0, 4-18:1) → H+ + palmitate + monolysocardiolipin (1-16:1, 2-18:1, 4-18:1) in the cytoplasm. CL (1-16:1, 2-18:1, 3-16:0, 4-18:1) phospholipase (3-position), mitochondrial membrane, encoded by CLD1.
- 1-acylglycerophosphocholine (16:0) + palmitoleoyl-CoA(4-) → phosphatidylcholine (1-16:0, 2-16:1) + CoA in the cytoplasm. lysoPC acyltransferase (1-16:0, 2-16:1), mitochondrial membrane, no gene assigned.
- 1-acylglycerophosphocholine (16:0) + oleoyl-CoA → phosphatidylcholine (1-16:0, 2-18:1) + CoA in the cytoplasm. lysoPC acyltransferase (1-16:0, 2-18:1), mitochondrial membrane, no gene assigned.
- 1-phosphatidyl-1D-myo-inositol (1-18:1, 2-18:1) + H2O → H+ + oleate + 1-acylglycerophosphoinositol (18:1) in the cytoplasm. PI phospholipase B (1-18:1, 2-18:1), cell envelope, encoded by PLB3.
- H2O + phosphatidylglycerol (1-16:0, 2-16:1) → 2 H+ + glycerol 3-phosphate + diglyceride (1-16:0, 2-16:1) in the cytoplasm. PG phospholipase C (1-16:0, 2-16:1), mitochondrial membrane, encoded by PGC1. model.S(1588,1772) curated (PR #222)
- CDP-diacylglycerol (1-16:0, 2-18:1) + glycerol 3-phosphate → CMP + 3-(3-sn-phosphatidyl)-sn-glycerol 1-phosphate (1-16:0, 2-18:1) in the cytoplasm. phosphatidylglycerolphosphate synthase (1-16:0, 2-18:1), mitochondrial membrane, encoded by PGS1. model.S(1588,1232) curated (PR #222)
- 3-(3-sn-phosphatidyl)-sn-glycerol 1-phosphate (1-16:0, 2-18:1) + H2O → 2 H+ + phosphate + phosphatidylglycerol (1-16:0, 2-18:1) in the cytoplasm. PGP phosphatase (1-16:0, 2-18:1), mitochondrial membrane, encoded by GEP4. model.S(1588,1238) curated (PR #222)
- H2O + phosphatidylglycerol (1-16:0, 2-18:1) → 2 H+ + glycerol 3-phosphate + diglyceride (1-16:0, 2-18:1) in the cytoplasm. PG phospholipase C (1-16:0, 2-18:1), mitochondrial membrane, encoded by PGC1. model.S(1588,1776) curated (PR #222)
- H2O + phosphatidylglycerol (1-16:1, 2-16:1) → 2 H+ + glycerol 3-phosphate + diglyceride (1-16:1, 2-16:1) in the cytoplasm. PG phospholipase C (1-16:1, 2-16:1), mitochondrial membrane, encoded by PGC1. model.S(1588,1773) curated (PR #222)
- H2O + phosphatidylglycerol (1-18:0, 2-16:1) → 2 H+ + glycerol 3-phosphate + diglyceride (1-18:0, 2-16:1) in the cytoplasm. PG phospholipase C (1-18:0, 2-16:1), mitochondrial membrane, encoded by PGC1. model.S(1588,1774) curated (PR #222)
- H2O + phosphatidylglycerol (1-18:1, 2-16:1) → 2 H+ + glycerol 3-phosphate + diglyceride (1-18:1, 2-16:1) in the cytoplasm. PG phospholipase C (1-18:1, 2-16:1), mitochondrial membrane, encoded by PGC1. model.S(1588,1775) curated (PR #222)
- H2O + phosphatidylglycerol (1-16:1, 2-18:1) → 2 H+ + glycerol 3-phosphate + diglyceride (1-16:1, 2-18:1) in the cytoplasm. PG phospholipase C (1-16:1, 2-18:1), mitochondrial membrane, encoded by PGC1. model.S(1588,1777) curated (PR #222)
- H+ + H2O + phosphatidylcholine (1-18:1, 2-18:1) → choline + phosphatidate (1-18:1, 2-18:1) in the cytoplasm. PC phospholipase D (1-18:1, 2-18:1), cell envelope, encoded by SPO14. model.S(600,1785) curated (PR #222)
- H2O + 1-oleoyl-sn-glycerol → glycerol + H+ + oleate in the cytoplasm. Putative esterase YMR210W (EC 3.1.1.-), encoded by MGL2. added after new annotation (PR #142)
- FAD + glycerol 3-phosphate + H+ → dihydroxyacetone phosphate + FADH2 in the cytoplasm. glycerol-3-phosphate dehydrogenase (fad), encoded by GUT2. model.S(606,384) curated (PR #222)
- dihydroxyacetone phosphate + H+ + NADH → glycerol 3-phosphate + NAD in the cytoplasm. glycerol-3-phosphate dehydrogenase (NAD), encoded by GPD2.